Lactobacillus salivarius strain An84 (Tjmoutinho/Lactobacillus), a genome-scale metabolic model of Ligilactobacillus salivarius: subsystems with one or two reactions
The model file names no subsystems; reactions are grouped by the subsystem or pathway that their identifiers have in BiGG, VMH, KEGG or MetaCyc, so a group may be only a fragment of its pathway.

Benzoate degradation
- NADP + (S)-3-Hydroxybutyryl-CoA <=> NADPH + H+ + Acetoacetyl-CoA in the cytosol. (S)-3-Hydroxybutanoyl-CoA:NADP+ oxidoreductase (EC 1.1.1.157), encoded by 1624__SBML_DOTNSBML_DOT__peg_._945 or 1624__SBML_DOTNSBML_DOT__peg_._945.

Limonene and pinene degradation
- H2O + NAD + trans-2-Methyl-5-isopropylhexa-2,5-dienal <=> NADH + 2 H+ + trans-2-Methyl-5-isopropylhexa-2,5-dienoic acid in the cytosol. trans-2-Methyl-5-isopropylhexa-2,5-dienal dehydrogenase (EC 1.2.1.-), encoded by 1624__SBML_DOTNSBML_DOT__peg_._700.
- H2O + NAD + cis-2-Methyl-5-isopropylhexa-2,5-dienal <=> NADH + 2 H+ + cis-2-Methyl-5-isopropylhexa-2,5-dienoic acid in the cytosol. cis-2-Methyl-5-isopropylhexa-2,5-dienal dehydrogenase (EC 1.2.1.-), encoded by 1624__SBML_DOTNSBML_DOT__peg_._700.

S-adenosyl-L-methionine cycle I
- S-Ribosylhomocysteine => Homocysteine + 4-5-dihydroxy-2-3-pentanedione in the cytosol. S-ribosylhomocysteine lyase (EC 4.4.1.21), encoded by 1624__SBML_DOTNSBML_DOT__peg_._803.

glycerol-3-phosphate to cytochrome bo oxidase electron transfer
- Glycerol-3-phosphate + Ubiquinone-8 => Glycerone-phosphate + Ubiquinol-8 in the cytosol. sn-glycerol 3-phosphate:ubiquinone-8 oxidoreductase (EC 1.1.5.3, 1.1.99.5), encoded by 1624__SBML_DOTNSBML_DOT__peg_._965.
- Glycerol-3-phosphate + 2-Demethylmenaquinone 8 => Glycerone-phosphate + 2-Demethylmenaquinol 8 in the cytosol. anaerobic glycerol-3-phosphate dehydrogenase (EC 1.1.5.3, 1.1.99.5), encoded by 1624__SBML_DOTNSBML_DOT__peg_._965.

(aminomethyl)phosphonate degradation
- H2O + PPi => 2 Phosphate + H+ in the cytosol. diphosphate phosphohydrolase (EC 3.6.1.1), encoded by 1624__SBML_DOTNSBML_DOT__peg_._1533.

beta-Alanine metabolism
- H2O + N-Acetyl-beta-alanine <=> Acetate + beta-Alanine in the cytosol. N-Acetyl-beta-alanine amidohydrolase (EC 3.5.1.21), encoded by 1624__SBML_DOTNSBML_DOT__peg_._77.
- beta-Alanyl-CoA <=> NH3 + Acrylyl-CoA in the cytosol. beta-alanyl-CoA ammonia-lyase (acryloyl-CoA-forming) (EC 4.3.1.6), encoded by 1624__SBML_DOTNSBML_DOT__peg_._223.

Phosphonate and phosphinate metabolism
- CTP + Ciliatine <=> PPi + H+ + CMPciliatine in the cytosol. CTP:ethanolamine-phosphate cytidylyltransferase (EC 2.7.7.14), encoded by 1624__SBML_DOTNSBML_DOT__peg_._264.

Ascorbate and aldarate metabolism
- D-Mucic acid => H2O + 5-Dehydro-4-deoxy-D-glucarate in the cytosol. galactarate hydro-lyase (5-dehydro-4-deoxy-D-glucarate-forming) (EC 4.2.1.42), encoded by 1624__SBML_DOTNSBML_DOT__peg_._1983.
- Phosphate + H+ + GDP-L-galactose <=> GDP + L-Galactose 1-phosphate in the cytosol. rxn07493 (EC 2.7.7.-, 2.7.7.69), encoded by 1624__SBML_DOTNSBML_DOT__peg_._1487.

2-deoxy-D-glucose 6-phosphate degradation
- NAD + 2-Deoxy-D-gluconate <=> NADH + H+ + 3-Dehydro-2-deoxy-D-gluconate in the cytosol. 2-deoxy-D-gluconate 3-dehydrogenase (EC 1.1.1.125), encoded by 1624__SBML_DOTNSBML_DOT__peg_._432.

pyruvate fermentation to opines
- H2O + NAD + beta-Alanopine <=> NADH + Pyruvate + H+ + beta-Alanine in the cytosol. N-(D-1-carboxyethyl)-beta-alanine:NAD+ oxidoreductase (beta-alanine-forming) (EC 1.5.1.26), encoded by 1624__SBML_DOTNSBML_DOT__peg_._1490.

L-proline biosynthesis II (from arginine)
- H2O + 2 H+ + Citrulline <=> CO2 + NH3 + Ornithine in the cytosol. L-Citrulline N5-carbamoyldihydrolase (EC 3.5.1.20), encoded by 1624__SBML_DOTNSBML_DOT__peg_._281 or 1624__SBML_DOTNSBML_DOT__peg_._423.

poly(ribitol phosphate) wall teichoic acid biosynthesis I (B. subtilis)
- UDP-N-acetyl-D-mannosamine + Undecaprenyl diphospho N-acetyl-glucosamine <=> UDP + N-Acetyl-beta-D-mannosaminyl-1,4-N-acetyl-D- glucosaminyldiphosphoundecaprenol in the cytosol. UDP-N-acetyl-D-mannosamine:N-acetyl-beta-D-glucosaminyldiphosphoundecaprenol beta-1,4-N-acetylmannosaminyltransferase (EC 2.4.1.187), encoded by 1624__SBML_DOTNSBML_DOT__peg_._874.

fructan biosynthesis
- 2 Sucrose <=> D-Glucose + 1F-beta-D-Fructosylsucrose in the cytosol. sucrose:sucrose 1'-beta-D-fructosyltransferase (EC 2.4.1.99), encoded by 1624__SBML_DOTNSBML_DOT__peg_._873.

glycerol degradation I
- Glycerol [cytosol] <=> Glycerol [extracellular]. glycerol transport in/out via diffusion reversible, encoded by 1624__SBML_DOTNSBML_DOT__peg_._525 or 1624__SBML_DOTNSBML_DOT__peg_._678 or 1624__SBML_DOTNSBML_DOT__peg_._964.

citrate lyase activation
- ATP + Dephospho-CoA <=> Adenine + 2'-(5''-triphosphoribosyl)-3'-dephospho-CoA in the cytosol. ATP:3'-dephospho-CoA 5-triphosphoribosyltransferase (EC 2.4.2.52, 2.7.8.25), encoded by 1624__SBML_DOTNSBML_DOT__peg_._1187.

Butirosin and neomycin biosynthesis
- NADH + FMN + 2 H+ => NAD + FMNH2 in the cytosol. FMNH2:NAD+ oxidoreductase (EC 1.5.1.-, 1.5.1.29, 1.5.1.39), encoded by 1624__SBML_DOTNSBML_DOT__peg_._38.

Clavulanic acid biosynthesis
- L-Arginine + Glyceraldehyde3-phosphate <=> Phosphate + H+ + L-N2-(2-Carboxyethyl)arginine in the cytosol. rxn03762 (EC 2.5.1.66), encoded by 1624__SBML_DOTNSBML_DOT__peg_._1197 or 1624__SBML_DOTNSBML_DOT__peg_._1428.

Riboflavin metabolism
- ATP + Riboflavin <=> ADP + FMN + H+ in the cytosol. ATP:riboflavin 5'-phosphotransferase (EC 2.7.1.26), encoded by 1624__SBML_DOTNSBML_DOT__peg_._1165 and 1624__SBML_DOTNSBML_DOT__peg_._1165.
- ATP + FMN => PPi + FAD in the cytosol. ATP:FMN adenylyltransferase (EC 2.7.7.2), encoded by 1624__SBML_DOTNSBML_DOT__peg_._1165 and 1624__SBML_DOTNSBML_DOT__peg_._1165.

Carbon fixation in photosynthetic organisms
- Sedoheptulose 1,7-bisphosphate <=> Glycerone-phosphate + D-Erythrose4-phosphate in the cytosol. Sedoheptulose 1,7-bisphosphate D-glyceraldehyde-3-phosphate-lyase (EC 4.1.2.-, 4.1.2.13), encoded by 1624__SBML_DOTNSBML_DOT__peg_._1379.
- Phosphate + D-fructose-6-phosphate => H2O + Acetylphosphate + D-Erythrose4-phosphate in the cytosol. D-fructose-6-phosphate D-erythrose-4-phosphate-lyase (adding phosphate; acetyl-phosphate-forming) (EC 4.1.2.22), encoded by 1624__SBML_DOTNSBML_DOT__peg_._33.

Aminobenzoate degradation
- H2O + Benzamide => NH3 + Benzoate in the cytosol. Acylamide aminohydrolase (EC 3.5.1.4), encoded by 1624__SBML_DOTNSBML_DOT__peg_._1365.
- H2O + 4-Nitrophenyl phosphate => Phosphate + PNP in the cytosol. 4-Nitrophenyl phosphate phosphohydrolase (EC 3.1.3.1, 3.1.3.2, 3.1.3.41), encoded by 1624__SBML_DOTNSBML_DOT__peg_._1330.

acetyl-CoA fermentation to butanoate II
- NADP + 3-Hydroxybutanoyl-CoA <=> NADPH + 2 H+ + Acetoacetyl-CoA in the cytosol. (S)-3-Hydroxybutanoyl-CoA:NADP+ oxidoreductase (EC 1.1.1.157, 1.1.1.36), encoded by 1624__SBML_DOTNSBML_DOT__peg_._945.

Synthesis and degradation of ketone bodies
- H2O + Acetyl-CoA + Acetoacetyl-CoA => CoA + H+ + HMG-CoA in the cytosol. acetyl-CoA:acetoacetyl-CoA C-acetyltransferase (thioester-hydrolysing, carboxymethyl-forming) (EC 2.3.3.10, 4.1.3.5), encoded by 1624__SBML_DOTNSBML_DOT__peg_._286.

Ether lipid metabolism
- CMP + 2 H+ + Plasmenylethanolamine <=> CDPethanolamine + 1-Alkenyl-2-acylglycerol in the cytosol. rxn07261 (EC 2.7.8.1), encoded by 1624__SBML_DOTNSBML_DOT__peg_._348.
- CDPethanolamine + 1-Alkyl-2-acylglycerol <=> CMP + 2 H+ + 1-Alkyl-2-acylglycerophosphoethanolamine in the cytosol. CDPethanolamine:1-alkyl-2-acylglycerol ethanolaminephosphotransferase (EC 2.7.8.1), encoded by 1624__SBML_DOTNSBML_DOT__peg_._348.

Lipoic acid metabolism
- ATP + Lipoate <=> PPi + Lipoyl-AMP in the cytosol. ATP:lipoate adenylyltransferase (EC 2.7.7.63), encoded by 1624__SBML_DOTNSBML_DOT__peg_._1021.

succinoglycan biosynthesis
- UDP-galactose + Undecaprenylphosphate <=> UMP + alpha-D-Galactosyl-diphosphoundecaprenol in the cytosol. UDP galactose:undecaprenyl-phosphate galactose phosphotransferase (EC 2.7.8.6), encoded by 1624__SBML_DOTNSBML_DOT__peg_._1958.

superpathway of chorismate metabolism
- H2O + GTP => Formate + H+ + 7,8-Dihydroneopterin 3'-triphosphate in the cytosol. GTP 7,8-8,9-dihydrolase (EC 3.5.4.16), encoded by 1624__SBML_DOTNSBML_DOT__peg_._1791.
- 1-4-Dihydroxy-2-naphthoate + Farnesylfarnesylgeraniol => CO2 + PPi + 2-Demethylmenaquinol 8 in the cytosol. 1,4-dihydroxy-2-naphthoate octaprenyltransferase (EC 2.5.1.74), no gene assigned.

Polycyclic aromatic hydrocarbon degradation
- H2O + NAD + 1-Hydroxy-2-naphthaldehyde <=> NADH + 2 H+ + 1-Hydroxy-2-naphthoate in the cytosol. rxn03921 (EC 1.2.1.-), encoded by 1624__SBML_DOTNSBML_DOT__peg_._700.
- H2O + NAD + o-Formylbenzoic acid <=> NADH + 2 H+ + Phthalate in the cytosol. 2-formylbenzoate:NAD+ oxidoreductase (EC 1.2.1.78), encoded by 1624__SBML_DOTNSBML_DOT__peg_._700.

Lysine degradation
- 2-Oxo-6-aminocaproate => H2O + H+ + delta1-Piperideine-2-carboxylate in the cytosol. 6-Amino-2-oxohexanoate cyclation, no gene assigned.
- H2O + NADP + Lysopine <=> NADPH + Pyruvate + L-Lysine + H+ in the cytosol. N2-(D-1-carboxylethyl)-L-lysine:NADP+ oxidoreductase (L-lysine-forming) (EC 1.5.1.16), encoded by 1624__SBML_DOTNSBML_DOT__peg_._876.

Chloroalkane and chloroalkene degradation
- NAD + trans-3-Chloro-2-propene-1-ol <=> NADH + H+ + 3-Chloroallyl aldehyde in the cytosol. trans-3-Chloro-2-propene-1-ol:NAD+ oxidoreductase (EC 1.1.1.1), encoded by 1624__SBML_DOTNSBML_DOT__peg_._1868 or 1624__SBML_DOTNSBML_DOT__peg_._597 or 1624__SBML_DOTNSBML_DOT__peg_._996.
- NAD + cis-3-Chloro-2-propene-1-ol <=> NADH + H+ + cis-3-Chloroallyl aldehyde in the cytosol. cis-3-Chloro-2-propene-1-ol:NAD+ oxidoreductase (EC 1.1.1.1), encoded by 1624__SBML_DOTNSBML_DOT__peg_._1868 or 1624__SBML_DOTNSBML_DOT__peg_._597 or 1624__SBML_DOTNSBML_DOT__peg_._996.

Flavone and flavonol biosynthesis
- S-Adenosyl-L-methionine + Apigenin <=> S-Adenosyl-homocysteine + H+ + Acacetin in the cytosol. S-Adenosyl-L-methionine:5,7,4'-trihydroxyflavone 4'-O-methyltransferase (EC 2.1.1.75), encoded by 1624__SBML_DOTNSBML_DOT__peg_._1775.

Butanoate metabolism
- ACTN <=> (S)-Acetoin in the cytosol. (R)-Acetoin racemase (EC 5.1.2.4), encoded by 1624__SBML_DOTNSBML_DOT__peg_._406.

rubber biosynthesis
- Isopentenyldiphosphate + Farnesyldiphosphate => PPi + H+ + trans,trans,cis-Geranylgeranyl diphosphate in the cytosol. Farnesyl diphosphate:Isopentenyl diphosphate farnesyl cistransferase (EC 2.5.1.-), encoded by 1624__SBML_DOTNSBML_DOT__peg_._1153.

Nitrogen metabolism
- H2O + NADP + Nitrite <=> NADPH + H+ + Nitrate in the cytosol. nitrite:NADP+ oxidoreductase (EC 1.7.1.2, 1.7.1.3), encoded by 1624__SBML_DOTNSBML_DOT__peg_._769.

sophoraflavanone G biosynthesis
- DMAPP + Leachianone G <=> PPi + H+ + Sophoraflavanone G in the cytosol. dimethylallyl-diphosphate:leachianone-G 2''-dimethylallyltransferase (EC 2.5.1.71), encoded by 1624__SBML_DOTNSBML_DOT__peg_._314.

glycerol degradation V
- Phosphoenolpyruvate + Glycerone <=> Pyruvate + Glycerone-phosphate in the cytosol. Phosphoenolpyruvate:glycerone phosphotransferase (EC 2.7.1.121), encoded by 1624__SBML_DOTNSBML_DOT__peg_._526 or 1624__SBML_DOTNSBML_DOT__peg_._526 or 1624__SBML_DOTNSBML_DOT__peg_._527 or 1624__SBML_DOTNSBML_DOT__peg_._528.

Lipopolysaccharide biosynthesis
- UDP-3-O-(beta-hydroxymyristoyl)-D-glucosamine + HMA => UDP-2,3-bis(3-hydroxytetradecanoyl)glucosamine + ACP in the cytosol. (3R)-3-hydroxymyristoyl-[acyl-carrier protein]:UDP-3-O-[(3R)-3-hydroxymyristoyl]-alpha-D-glucosamine N-acetyltransferase (EC 2.3.1.191), encoded by 1624__SBML_DOTNSBML_DOT__peg_._1328.
- CTP + KDO => PPi + H+ + CMP-KDO in the cytosol. CTP:3-deoxy-D-manno-octulosonate cytidylyltransferase (EC 2.7.7.38), encoded by 1624__SBML_DOTNSBML_DOT__peg_._1154.

heterolactic fermentation
- NAD + 6-Phospho-D-gluconate <=> NADH + CO2 + D-Ribulose5-phosphate in the cytosol. rxn11040 (EC 1.1.1.343, 1.1.1.44), encoded by 1624__SBML_DOTNSBML_DOT__peg_._1292.

ATP biosynthesis
- ADP [cytosol] + Phosphate [cytosol] + 4 H+ [extracellular] <=> H2O [cytosol] + ATP [cytosol] + 3 H+ [cytosol]. F(1)-ATPase (EC 3.6.3.14, 7.1.2.2), encoded by 1624__SBML_DOTNSBML_DOT__peg_._1191 and 1624__SBML_DOTNSBML_DOT__peg_._1192 and 1624__SBML_DOTNSBML_DOT__peg_._1193 and 1624__SBML_DOTNSBML_DOT__peg_._1194 and 1624__SBML_DOTNSBML_DOT__peg_._1195.

Citrate cycle (TCA cycle)
- L-Malate <=> H2O + Fumarate in the cytosol. (S)-malate hydro-lyase (fumarate-forming) (EC 4.2.1.2), encoded by 1624__SBML_DOTNSBML_DOT__peg_._1325.

superpathway of methylglyoxal degradation
- D-Lactate + Ubiquinone-8 => Pyruvate + Ubiquinol-8 in the cytosol. D-lactate dehydrogenase (EC 1.1.-.-, 1.1.2.4, 1.1.5.-), encoded by 1624__SBML_DOTNSBML_DOT__peg_._1884 or 1624__SBML_DOTNSBML_DOT__peg_._226.

aerobic respiration I (cytochrome c)
- NADH + H+ + Ubiquinone-8 => NAD + Ubiquinol-8 in the cytosol. dihydronicotinamide adenine dinucleotide-coenzyme Q reductase (EC 1.6.5.2, 1.6.5.3, 1.6.5.9), encoded by 1624__SBML_DOTNSBML_DOT__peg_._1351 or 1624__SBML_DOTNSBML_DOT__peg_._322 or 1624__SBML_DOTNSBML_DOT__peg_._947.

lactose degradation II
- H2O + 3-Ketolactose <=> beta-D-Glucose + 3-Keto-beta-D-galactose in the cytosol. 3-Ketolactose galactohydrolase (EC 3.2.1.23), encoded by 1624__SBML_DOTNSBML_DOT__peg_._915.

Toluene degradation
- NAD + (Hydroxymethylphenyl)succinyl-CoA <=> NADH + H+ + Benzoylsuccinyl-CoA in the cytosol. (3S)-3-Hydroxyacyl-CoA:NAD+ oxidoreductase (EC 1.1.1.35), encoded by 1624__SBML_DOTNSBML_DOT__peg_._945.

Carotenoid biosynthesis
- Violaxanthin <=> Neoxanthin in the cytosol. violaxanthin-neoxanthin isomerase (epoxide-opening) (EC 5.3.99.9), encoded by 1624__SBML_DOTNSBML_DOT__peg_._31 or 1624__SBML_DOTNSBML_DOT__peg_._44 or 1624__SBML_DOTNSBML_DOT__peg_._867 or 1624__SBML_DOTNSBML_DOT__peg_._982.
- 9'-cis-Neoxanthin <=> 9-cis-Violaxanthin in the cytosol. violaxanthin-neoxanthin isomerase (epoxide-opening) (EC 5.3.99.9), encoded by 1624__SBML_DOTNSBML_DOT__peg_._31 or 1624__SBML_DOTNSBML_DOT__peg_._44 or 1624__SBML_DOTNSBML_DOT__peg_._867 or 1624__SBML_DOTNSBML_DOT__peg_._982.

Cyanoamino acid metabolism
- (Z)-Phenylacetaldehyde oxime <=> H2O + Benzyl cyanide in the cytosol. (Z)-phenylacetaldehyde-oxime hydro-lyase (EC 4.99.1.7), encoded by 1624__SBML_DOTNSBML_DOT__peg_._932.

Metabolism of xenobiotics by cytochrome P450
- NADH + H+ + Chloral hydrate <=> H2O + NAD + Trichloroethanol in the cytosol. Trichloroethanol:NAD+ oxidoreductase (EC 1.1.1.1), encoded by 1624__SBML_DOTNSBML_DOT__peg_._1868 or 1624__SBML_DOTNSBML_DOT__peg_._597 or 1624__SBML_DOTNSBML_DOT__peg_._996.

Glycosphingolipid biosynthesis - ganglio series
- CMP-N-acetylneuraminate + GM3 <=> CMP + H+ + GD3 in the cytosol. CMP-N-acetylneuraminate:alpha-N-acetylneuraminyl-2,3-beta-D-galactoside alpha-2,8-N-acetylneuraminyltransferase (EC 2.4.99.8), encoded by 1624__SBML_DOTNSBML_DOT__peg_._296.
- H2O + GM1 <=> Galactose + GM2 in the cytosol. D-Galactosyl-N-acetyl-D-galactosaminyl-(N-acetylneuraminyl)-D- galactosyl-D-glucosylceramide galactohydrolase (EC 3.2.1.23), encoded by 1624__SBML_DOTNSBML_DOT__peg_._915.

L-methionine salvage from L-homocysteine
- Homocysteine + S-Methyl-L-methionine <=> 2 L-Methionine + H+ in the cytosol. S-methylmethionine homocysteine transmethylase (EC 2.1.1.10), encoded by 1624__SBML_DOTNSBML_DOT__peg_._564.

L-lysine biosynthesis V
- NADPH + H+ + N2-Acetyl-L-aminoadipyl-delta-phosphate => NADP + Phosphate + N2-Acetyl-L-aminoadipate semialdehyde in the cytosol. rxn04658 (EC 1.2.1.-), encoded by 1624__SBML_DOTNSBML_DOT__peg_._700.

Drug metabolism - other enzymes
- PRPP + 5-FU <=> PPi + 5-Fluorouridine monophosphate in the cytosol. 5-fluorouridine monophosphate:diphosphate phospho-alpha-D-ribosyl-transferase (EC 2.4.2.10), encoded by 1624__SBML_DOTNSBML_DOT__peg_._1447.
- H2O + H+ + 5'-Deoxy-5-fluorocytidine <=> NH3 + Doxifluridine in the cytosol. 5'-deoxy-5-fluorocytidine aminohydrolase (EC 3.5.4.5), encoded by 1624__SBML_DOTNSBML_DOT__peg_._293.

Styrene degradation
- H2O + Acrylamide => NH3 + Acrylate in the cytosol. AMID5 (EC 3.5.1.4), encoded by 1624__SBML_DOTNSBML_DOT__peg_._1365.

C5-Branched dibasic acid metabolism
- CO2 + 2-Oxobutyrate <=> H+ + Methyloxaloacetate in the cytosol. methyloxaloacetate carboxy-lyase (2-oxobutanoate-forming) (EC 4.1.1.3), encoded by 1624__SBML_DOTNSBML_DOT__peg_._1465.

Tyrosine metabolism
- O2 + 2 p-hydroxyphenylpyruvate <=> 2 CO2 + 2 4-Hydroxyphenylacetate in the cytosol. 4-Hydroxyphenylpyruvate:oxygen oxidoreductase (decarboxylating) (EC 1.2.3.13), encoded by 1624__SBML_DOTNSBML_DOT__peg_._151 or 1624__SBML_DOTNSBML_DOT__peg_._2052.
- NAD + 3,4-Dihydroxyphenylethyleneglycol <=> NADH + H+ + 3,4-Dihydroxymandelaldehyde in the cytosol. 3,4-Dihydroxyphenylethyleneglycol:NAD+ oxidoreductase (EC 1.1.1.1), encoded by 1624__SBML_DOTNSBML_DOT__peg_._1868 or 1624__SBML_DOTNSBML_DOT__peg_._597 or 1624__SBML_DOTNSBML_DOT__peg_._996.

sedoheptulose bisphosphate bypass
- ATP + Sedoheptulose7-phosphate <=> ADP + H+ + Sedoheptulose 1,7-bisphosphate in the cytosol. ATP:Sedoheptulose 7-phosphate 1-phosphotransferase (EC 2.7.1.11), encoded by 1624__SBML_DOTNSBML_DOT__peg_._896 or (1624__SBML_DOTNSBML_DOT__peg_._277 or 1624__SBML_DOTNSBML_DOT__peg_._538).

Polyketide sugar unit biosynthesis
- dTDP-4-amino-4,6-dideoxy-D-glucose <=> NH3 + dTDP-3-oxo-4,6-dideoxy-D-glucose in the cytosol. dTDP-4-amino-4,6-dideoxy-D-glucose ammonia-lyase(dTDP-3-oxo-4,6-dideoxy-D-glucose-forming) (EC 4.3.1.-), encoded by 1624__SBML_DOTNSBML_DOT__peg_._503.

pentose phosphate pathway (oxidative branch) I
- NADP + D-glucose-6-phosphate <=> NADPH + H+ + 6-phospho-D-glucono-1-5-lactone in the cytosol. D-glucose-6-phosphate:NADP+ 1-oxidoreductase (EC 1.1.1.363, 1.1.1.49), encoded by 1624__SBML_DOTNSBML_DOT__peg_._681.

2'-deoxymugineic acid phytosiderophore biosynthesis
- 3 S-Adenosyl-L-methionine <=> 4 H+ + 3 5-Methylthioadenosine + Nicotianamine in the cytosol. S-adenosyl-L-methionine:S-adenosyl-L-methionine 3-amino-3-carboxypropyltransferase (EC 2.5.1.43), encoded by 1624__SBML_DOTNSBML_DOT__peg_._990.

superpathway of pentose and pentitol degradation
- D-Arabinonate <=> H2O + 2-Dehydro-3-deoxy-D-xylonate in the cytosol. D-Arabinonate hydro-lyase (EC 4.2.1.5), encoded by 1624__SBML_DOTNSBML_DOT__peg_._537.

enterobacterial common antigen biosynthesis
- UDP-N-acetylglucosamine + Undecaprenylphosphate => UMP + Undecaprenyl diphospho N-acetyl-glucosamine in the cytosol. UDP-N-acetyl-D-glucosamine:undecaprenyl-phosphate N-acetyl-D-glucosamine phosphotransferase (EC 2.7.8.33), no gene assigned.

L-leucine degradation I
- NAD + CoA + 4MOP => NADH + CO2 + Isovaleryl-CoA in the cytosol. 4-methyl-2-oxopentanoate:NAD+ oxidoreductase (CoA-mehtylpropanoylating) (EC 1.2.1.25), no gene assigned.

L-isoleucine degradation I
- NAD + CoA + 3MOP => NADH + CO2 + 2-Methylbutyryl-CoA in the cytosol. (S)-3-methyl-2-oxopentanoate:NAD+ 2-oxidoreductase (CoA-methylbutanoylating) (EC 1.2.1.-, 1.2.1.25), no gene assigned.

superpathway of ergosterol biosynthesis I
- NADP + 2 PPi + H+ + Supraene => NADPH + 2 Farnesyldiphosphate in the cytosol. Squalene synthase (EC 2.5.1.21), no gene assigned.